Pathway: Biosynthesis of nucleotide sugars - Methanobacterium sp. BRmetb2
KEGG pathway mett01250
Organism: Methanobacterium sp. BRmetb2 (Prokaryotes > Archaea > Methanobacteriota > Methanobacterium)
The steps and any description are KEGG's general ones. This genome's genes are matched to them by orthology.
Class: Pathway map

dTDP-L-Rha biosynthesis, Glc-1P => dTDP-L-Rha (module M00793, complete in this genome)
Step 1: D-Glucose 1-phosphate => dTDP-glucose. dTTP + D-Glucose 1-phosphate <=> Diphosphate + dTDP-glucose (R02328, EC 2.7.7.24). Catalysed by glucose-1-phosphate thymidylyltransferase: rfbA (CIT01_07805); UDP-N-acetylglucosamine diphosphorylase / glucose-1-phosphate thymidylyltransferase / UDP-N-acetylgalactosamine diphosphorylase / glucosamine-1-phosphate N-acetyltransferase / galactosamine-1-phosphate N-acetyltransferase: CIT01_06535.
Step 2: dTDP-glucose => dTDP-4-oxo-6-deoxy-D-glucose. dTDP-glucose <=> dTDP-4-oxo-6-deoxy-D-glucose + H2O (R06513, EC 4.2.1.46). Catalysed by dTDP-glucose 4,6-dehydratase: CIT01_00280, rfbB (CIT01_07795).
Step 3: dTDP-4-oxo-6-deoxy-D-glucose <=> dTDP-4-dehydro-beta-L-rhamnose (R06514, EC 5.1.3.13). Catalysed by dTDP-4-dehydrorhamnose 3,5-epimerase: rfbC (CIT01_07800).
Step 4: dTDP-4-dehydro-beta-L-rhamnose => dTDP-L-rhamnose. dTDP-L-rhamnose + NADP+ <=> dTDP-4-dehydro-beta-L-rhamnose + NADPH + H+ (R02777, EC 1.1.1.133). Catalysed by dTDP-4-dehydrorhamnose reductase: rfbD (CIT01_07810).

UDP-GlcNAc biosynthesis, prokaryotes, Fru-6P => UDP-GlcNAc (module M00909, complete in this genome)
Step 1: D-Fructose 6-phosphate => D-Glucosamine 6-phosphate. L-Glutamine + D-Fructose 6-phosphate <=> L-Glutamate + D-Glucosamine 6-phosphate (R00768, EC 2.6.1.16). Catalysed by glutamine---fructose-6-phosphate transaminase (isomerizing): CIT01_07815, glmS (CIT01_09830).
Step 2: D-Glucosamine 6-phosphate => alpha-D-Glucosamine 1-phosphate. alpha-D-Glucosamine 1-phosphate <=> D-Glucosamine 6-phosphate (R02060, EC 5.4.2.10). Catalysed by phosphoglucosamine mutase: glmM (CIT01_06540).
Step 3: alpha-D-Glucosamine 1-phosphate => N-Acetyl-alpha-D-glucosamine 1-phosphate. Acetyl-CoA + alpha-D-Glucosamine 1-phosphate <=> CoA + N-Acetyl-alpha-D-glucosamine 1-phosphate (R05332, EC 2.3.1.157). Catalysed by UDP-N-acetylglucosamine diphosphorylase / glucose-1-phosphate thymidylyltransferase / UDP-N-acetylgalactosamine diphosphorylase / glucosamine-1-phosphate N-acetyltransferase / galactosamine-1-phosphate N-acetyltransferase: CIT01_06535.
Step 4: N-Acetyl-alpha-D-glucosamine 1-phosphate => UDP-N-acetyl-alpha-D-glucosamine. UTP + N-Acetyl-alpha-D-glucosamine 1-phosphate <=> Diphosphate + UDP-N-acetyl-alpha-D-glucosamine (R00416, EC 2.7.7.23). Catalysed by UDP-N-acetylglucosamine diphosphorylase / glucose-1-phosphate thymidylyltransferase / UDP-N-acetylgalactosamine diphosphorylase / glucosamine-1-phosphate N-acetyltransferase / galactosamine-1-phosphate N-acetyltransferase: CIT01_06535.

UDP-ManNAcA biosynthesis, UDP-GlcNAc => UDP-ManNAcA (module M01014, complete in this genome)
Step 1: UDP-N-acetyl-alpha-D-glucosamine <=> UDP-N-acetyl-D-mannosamine (R00420, EC 5.1.3.14). Catalysed by UDP-N-acetylglucosamine 2-epimerase (non-hydrolysing): CIT01_02000, CIT01_10195.
Step 2: UDP-N-acetyl-D-mannosamine => UDP-N-acetyl-D-mannosaminouronate. UDP-N-acetyl-D-mannosamine + 2 NAD+ + H2O <=> UDP-N-acetyl-D-mannosaminouronate + 2 NADH + 2 H+ (R03317, EC 1.1.1.336). Catalysed by UDP-N-acetyl-D-mannosaminuronic acid dehydrogenase: CIT01_01995.

UDP-GalNAcA biosynthesis, UDP-GlcNAc => UDP-GalNAcA (module M01036, partly present)
Step 1: UDP-N-acetyl-alpha-D-glucosamine => UDP-N-acetyl-2-amino-2-deoxy-D-glucuronate. UDP-N-acetyl-alpha-D-glucosamine + 2 NAD+ + H2O <=> UDP-N-acetyl-2-amino-2-deoxy-D-glucuronate + 2 NADH + 2 H+ (R00421, EC 1.1.1.136). Catalysed by UDP-N-acetyl-D-glucosamine dehydrogenase: CIT01_00340.
Step 2: UDP-N-acetyl-2-amino-2-deoxy-D-glucuronate <=> UDP-N-acetyl-D-galactosaminuronic acid (R08706, EC 5.1.3.45). Catalysed by UDP-N-acetylglucosamine/UDP-N-acetyl-alpha-D-glucosaminouronate 4-epimerase: CIT01_00345.
Step 3: From the substrate of step 1: UDP-N-acetyl-alpha-D-glucosamine <=> UDP-N-acetyl-D-galactosamine (R00418, EC 5.1.3.7). Catalysed by UDP-N-acetylglucosamine/UDP-N-acetyl-alpha-D-glucosaminouronate 4-epimerase: CIT01_00345.
Step 4: UDP-N-acetyl-D-galactosamine => UDP-N-acetyl-D-galactosaminuronic acid. Reaction R06894. No gene is listed for this step.

GDP-D-Rha4N biosynthesis, Fru-6P => GDP-D-Rha4N (module M01006, partly present)
Step 1: D-Fructose 6-phosphate <=> D-Mannose 6-phosphate. Reaction R00772. No gene is listed for this step.
Step 2: D-Mannose 6-phosphate <=> D-Mannose 1-phosphate (R01818, EC 5.4.2.8). Catalysed by phosphomannomutase / phosphoglucomutase: CIT01_02010, glmM (CIT01_06505).
Step 3: D-Mannose 1-phosphate => GDP-mannose. GTP + D-Mannose 1-phosphate <=> Diphosphate + GDP-mannose (R00885, EC 2.7.7.13). Catalysed by mannose-1-phosphate guanylyltransferase: CIT01_02015.
Step 4: GDP-mannose => GDP-4-dehydro-6-deoxy-D-mannose. GDP-mannose <=> GDP-4-dehydro-6-deoxy-D-mannose + H2O (R00888, EC 4.2.1.47). Catalysed by GDPmannose 4,6-dehydratase: CIT01_00085.
Step 5: GDP-4-dehydro-6-deoxy-D-mannose => GDP-4-amino-4,6-dideoxy-alpha-D-mannose. Reaction R10460. No gene is listed for this step.

UDP-GalNAc biosynthesis, Fru-6P => UDP-GalNAc (module M01002, partly present)
Step 1: D-Fructose 6-phosphate => D-Glucosamine 6-phosphate. Reaction R00768 (CIT01_07815, glmS), as in step 1 of module M00909.
Step 2: D-Glucosamine 6-phosphate <=> D-Galactosamine 6-phosphate. Reaction R12220. No gene is listed for this step.
Step 3: D-Galactosamine 6-phosphate => alpha-D-Galactosamine 1-phosphate. Reaction R12221. No gene is listed for this step.
Step 4: alpha-D-Galactosamine 1-phosphate => N-Acetyl-alpha-D-galactosamine 1-phosphate. Acetyl-CoA + alpha-D-Galactosamine 1-phosphate <=> CoA + N-Acetyl-alpha-D-galactosamine 1-phosphate (R12242, EC 2.3.1.276). Catalysed by UDP-N-acetylglucosamine diphosphorylase / glucose-1-phosphate thymidylyltransferase / UDP-N-acetylgalactosamine diphosphorylase / glucosamine-1-phosphate N-acetyltransferase / galactosamine-1-phosphate N-acetyltransferase: CIT01_06535.
Step 5: N-Acetyl-alpha-D-galactosamine 1-phosphate => UDP-N-acetyl-D-galactosamine. UTP + N-Acetyl-alpha-D-galactosamine 1-phosphate <=> Diphosphate + UDP-N-acetyl-D-galactosamine (R10183, EC 2.7.7.83). Catalysed by UDP-N-acetylglucosamine diphosphorylase / glucose-1-phosphate thymidylyltransferase / UDP-N-acetylgalactosamine diphosphorylase / glucosamine-1-phosphate N-acetyltransferase / galactosamine-1-phosphate N-acetyltransferase: CIT01_06535.

UDP-Glc biosynthesis, Glc => UDP-Glc (module M00549, partly present)
Step 1: alpha-D-Glucose => alpha-D-Glucose 6-phosphate. Reaction R01786 or R02189. No gene is listed for this step.
Step 2: alpha-D-Glucose 6-phosphate => D-Glucose 1-phosphate. D-Glucose 1-phosphate <=> alpha-D-Glucose 6-phosphate (R00959, EC 5.4.2.2). Catalysed by phosphomannomutase / phosphoglucomutase: CIT01_02010, glmM.
Step 3: D-Glucose 1-phosphate => UDP-glucose. UTP + D-Glucose 1-phosphate <=> Diphosphate + UDP-glucose (R00289, EC 2.7.7.9). Catalysed by UTP--glucose-1-phosphate uridylyltransferase: galU (CIT01_00775).

Further reactions
* UDP-2,3-diacetamido-2,3-dideoxy-alpha-D-glucuronate <=> UDP-2,3-diacetamido-2,3-dideoxy-alpha-D-mannuronate (R09600, EC 5.1.3.23). Catalysed by UDP-GlcNAc3NAcA epimerase: CIT01_00335.
* UDP-glucose => UDP-glucuronate. UDP-glucose + H2O + 2 NAD+ <=> UDP-glucuronate + 2 NADH + 2 H+ (R00286, EC 1.1.1.22). Catalysed by UDPglucose 6-dehydrogenase: CIT01_07760.
* UDP-glucose <=> UDP-alpha-D-galactose (R00291, EC 5.1.3.2). Catalysed by UDP-glucose 4-epimerase: galE (CIT01_00765).

Modules complete in this genome
* dTDP-L-Rha biosynthesis, Glc-1P => dTDP-L-Rha (M00793)
* UDP-GlcNAc biosynthesis, prokaryotes, Fru-6P => UDP-GlcNAc (M00909)
* UDP-ManNAcA biosynthesis, UDP-GlcNAc => UDP-ManNAcA (M01014)
